Pathway: Base excision repair - Streptococcus pyogenes MGAS9429 (serotype M12)
KEGG pathway spk03410
Organism: Streptococcus pyogenes MGAS9429 (serotype M12) (Prokaryotes > Bacteria > Bacilli > Streptococcus)
Projected from a reference pathway through KEGG orthologs, so not all of it need apply to this organism.
Class: Genetic Information Processing > Replication and repair

Genes
* nth (MGAS9429_Spy0788): endonuclease III [K10773; EC 3.2.2.-, 4.2.99.18]
* ung (MGAS9429_Spy0764): uracil-DNA glycosylase [K03648; EC 3.2.2.27]
* mutY (MGAS9429_Spy1562): A/G-specific adenine DNA glycosylase [K03575; EC 3.2.2.31]
* fpg (MGAS9429_Spy0407): formamidopyrimidine-DNA glycosylase [K10563; EC 3.2.2.23, 4.2.99.18]
* tag (MGAS9429_Spy1812): DNA-3-methyladenine glycosylase [K01246; EC 3.2.2.20]
* exoA (MGAS9429_Spy0342): exodeoxyribonuclease III [K01142; EC 3.1.11.2]
* polA (MGAS9429_Spy0161): DNA polymerase I [K02335; EC 2.7.7.7]
* MGAS9429_Spy0784: single-stranded-DNA-specific exonuclease [K07462; EC 3.1.-.-]
* recJ (MGAS9429_Spy0785): single-stranded-DNA-specific exonuclease recJ [K07462; EC 3.1.-.-]
* lig (MGAS9429_Spy0627): NAD-dependent DNA ligase [K01972; EC 6.5.1.2]
